Pathway: Nucleotide metabolism - Brucella inopinata
KEGG pathway bio01232
Organism: Brucella inopinata (Prokaryotes > Bacteria > Alphaproteobacteria > Brucella)
Genes are placed on KEGG's reference pathway by orthology. The organism may not use every step.
Class: Pathway map

[Deoxyribonucleotide biosynthesis, ADP/GDP/CDP/UDP => dATP/dGTP/dCTP/dUTP (module M00053, complete in this genome)]
1) ADP => dADP. dADP + Thioredoxin disulfide + H2O <=> Thioredoxin + ADP (R02017, EC 1.17.4.1). Catalysed by ribonucleoside-diphosphate reductase alpha chain: BR141012304_11649, nrdE (BR141012304_20176); ribonucleoside-diphosphate reductase beta chain: nrdF (BR141012304_20177).
2) dADP <=> dATP. ATP + dADP <=> ADP + dATP (R01137, EC 2.7.4.6). Catalysed by nucleoside-diphosphate kinase: ndk (BR141012304_11953).
3) New starting compound: GDP => dGDP. dGDP + Thioredoxin disulfide + H2O <=> GDP + Thioredoxin (R02019, EC 1.17.4.1). Catalysed by ribonucleoside-diphosphate reductase alpha chain: BR141012304_11649, nrdE; ribonucleoside-diphosphate reductase beta chain: nrdF.
4) dGDP <=> dGTP. ATP + dGDP <=> ADP + dGTP (R01857, EC 2.7.4.6). Catalysed by nucleoside-diphosphate kinase: ndk.
5) New starting compound: CDP => dCDP. dCDP + Thioredoxin disulfide + H2O <=> Thioredoxin + CDP (R02024, EC 1.17.4.1). Catalysed by ribonucleoside-diphosphate reductase alpha chain: BR141012304_11649, nrdE; ribonucleoside-diphosphate reductase beta chain: nrdF.
6) dCDP <=> dCTP. ATP + dCDP <=> ADP + dCTP (R02326, EC 2.7.4.6). Catalysed by nucleoside-diphosphate kinase: ndk.
7) New starting compound: UDP <=> dUDP. dUDP + Thioredoxin disulfide + H2O <=> Thioredoxin + UDP (R02018, EC 1.17.4.1). Catalysed by ribonucleoside-diphosphate reductase alpha chain: BR141012304_11649, nrdE; ribonucleoside-diphosphate reductase beta chain: nrdF.
8) dUDP <=> dUTP. ATP + dUDP <=> ADP + dUTP (R02331, EC 2.7.4.6). Catalysed by nucleoside-diphosphate kinase: ndk.

[Pyrimidine deoxyribonucleotide biosynthesis, UDP => dTTP (module M00938, complete in this genome)]
1) UDP <=> dUDP. Reaction R02018 (BR141012304_11649, nrdE, nrdF), as in step 7 of module M00053.
2) dUDP <=> dUTP. Reaction R02331 (ndk), as in step 8 of module M00053.
3) dUTP => dUMP. dUTP + H2O <=> dUMP + Diphosphate (R02100, EC 3.6.1.23). Catalysed by dUTP diphosphatase: dut (BR141012304_11039).
4) dUMP => dTMP. dUMP + 5,10-Methylenetetrahydrofolate <=> Dihydrofolate + dTMP (R02101, EC 2.1.1.45). Catalysed by thymidylate synthase: thyA (BR141012304_11312).
5) dTMP => dTDP. ATP + dTMP <=> ADP + dTDP (R02094, EC 2.7.4.9). Catalysed by dTMP kinase: tmk (BR141012304_11600).
6) dTDP <=> dTTP. ATP + dTDP <=> ADP + dTTP (R02093, EC 2.7.4.6). Catalysed by nucleoside-diphosphate kinase: ndk.

[Guanine ribonucleotide biosynthesis, IMP => GDP,GTP (module M00050, complete in this genome)]
1) IMP => Xanthosine 5'-phosphate. IMP + NAD+ + H2O <=> Xanthosine 5'-phosphate + NADH + H+ (R01130, EC 1.1.1.205). Catalysed by IMP dehydrogenase: guaB (BR141012304_20205).
2) Xanthosine 5'-phosphate => GMP. ATP + Xanthosine 5'-phosphate + Ammonia <=> AMP + Diphosphate + GMP (R01230, EC 6.3.5.2). Catalysed by GMP synthase (glutamine-hydrolysing): BR141012304_20214. Alternatively: ATP + Xanthosine 5'-phosphate + L-Glutamine + H2O <=> AMP + Diphosphate + GMP + L-Glutamate (R01231, EC 6.3.5.2). Catalysed by GMP synthase (glutamine-hydrolysing): BR141012304_20214.
3) GMP <=> GDP. ATP + GMP <=> ADP + GDP (R00332, EC 2.7.4.8). Catalysed by guanylate kinase: gmk (BR141012304_10099).
4) GDP <=> GTP. ATP + GDP <=> ADP + GTP (R00330, EC 2.7.4.6). Catalysed by nucleoside-diphosphate kinase: ndk.

[Pyrimidine ribonucleotide biosynthesis, UMP => UDP/UTP,CDP/CTP (module M00052, complete in this genome)]
1) UMP <=> UDP. ATP + UMP <=> ADP + UDP (R00158, EC 2.7.4.22). Catalysed by uridylate kinase: pyrH (BR141012304_11528).
2) UDP <=> UTP. ATP + UDP <=> ADP + UTP (R00156, EC 2.7.4.6). Catalysed by nucleoside-diphosphate kinase: ndk.
3) UTP => CTP. ATP + UTP + Ammonia <=> ADP + Orthophosphate + CTP (R00571, EC 6.3.4.2). Catalysed by CTP synthase: pyrG (BR141012304_11551). Alternatively: ATP + UTP + L-Glutamine + H2O <=> ADP + Orthophosphate + CTP + L-Glutamate (R00573, EC 6.3.4.2). Catalysed by CTP synthase: pyrG.
4) CTP <=> CDP. ATP + CDP <=> ADP + CTP (R00570, EC 2.7.4.6). Catalysed by nucleoside-diphosphate kinase: ndk.

[Adenine ribonucleotide degradation, AMP => Urate (module M00958, complete in this genome)]
1) AMP => IMP. Reaction R00181. No gene is listed for this step.
2) IMP => Inosine. IMP + H2O <=> Inosine + Orthophosphate (R01126, EC 3.1.3.5). Catalysed by 5'/3'-nucleotidase: surE (BR141012304_11774).
3) From the substrate of step 1: AMP => Adenosine. AMP + H2O <=> Adenosine + Orthophosphate (R00183, EC 3.1.3.5). Catalysed by 5'/3'-nucleotidase: surE.
4) Adenosine => Inosine. Adenosine + H2O <=> Inosine + Ammonia (R01560, EC 3.5.4.4). Catalysed by purine-nucleoside/S-methyl-5'-thioadenosine phosphorylase / adenosine deaminase: BR141012304_11183.
5) Inosine <=> Hypoxanthine. Inosine + Orthophosphate <=> Hypoxanthine + alpha-D-Ribose 1-phosphate (R01863, EC 2.4.2.1). Catalysed by purine-nucleoside/S-methyl-5'-thioadenosine phosphorylase / adenosine deaminase: BR141012304_11183.
6) Hypoxanthine => Xanthine. Hypoxanthine + NAD+ + H2O <=> Xanthine + NADH + H+ (R01768, EC 1.17.1.4). Catalysed by xanthine dehydrogenase small subunit: xdhA (BR141012304_10202); xanthine dehydrogenase large subunit: xdhB (BR141012304_10201).
7) Xanthine => Urate. Xanthine + NAD+ + H2O <=> Urate + NADH + H+ (R02103, EC 1.17.1.4). Catalysed by xanthine dehydrogenase small subunit: xdhA; xanthine dehydrogenase large subunit: xdhB.

[Adenine ribonucleotide biosynthesis, IMP => ADP,ATP (module M00049, complete in this genome)]
1) IMP => N6-(1,2-Dicarboxyethyl)-AMP. GTP + IMP + L-Aspartate <=> GDP + Orthophosphate + N6-(1,2-Dicarboxyethyl)-AMP (R01135, EC 6.3.4.4). Catalysed by adenylosuccinate synthase: purA (BR141012304_11015).
2) N6-(1,2-Dicarboxyethyl)-AMP => AMP. N6-(1,2-Dicarboxyethyl)-AMP <=> Fumarate + AMP (R01083, EC 4.3.2.2). Catalysed by adenylosuccinate lyase: BR141012304_11809.
3) AMP <=> ADP. ATP + AMP <=> 2 ADP (R00127, EC 2.7.4.3). Catalysed by adenylate kinase: adk (BR141012304_11481).
4) ADP <=> ATP. ATP + NDP <=> ADP + Nucleoside triphosphate (R00331, EC 2.7.4.6). Catalysed by nucleoside-diphosphate kinase: ndk.

[Guanine ribonucleotide degradation, GMP => Urate (module M00959, complete in this genome)]
1) GMP => Guanosine. GMP + H2O <=> Guanosine + Orthophosphate (R01227, EC 3.1.3.5). Catalysed by 5'/3'-nucleotidase: surE.
2) Guanosine <=> Guanine. Guanosine + Orthophosphate <=> Guanine + alpha-D-Ribose 1-phosphate (R02147, EC 2.4.2.1). Catalysed by purine-nucleoside/S-methyl-5'-thioadenosine phosphorylase / adenosine deaminase: BR141012304_11183.
3) Guanine => Xanthine. Guanine + H2O <=> Xanthine + Ammonia (R01676, EC 3.5.4.3). Catalysed by guanine deaminase: guaD (BR141012304_10197).
4) Xanthine => Urate. Reaction R02103 (xdhA, xdhB), as in step 7 of module M00958.

[Further reactions]
* AMP => Adenine. AMP + H2O <=> Adenine + D-Ribose 5-phosphate (R00182, EC 3.2.2.4). Catalysed by AMP nucleosidase: amn (BR141012304_12016).
* Adenine <=> AMP. AMP + Diphosphate <=> Adenine + 5-Phospho-alpha-D-ribose 1-diphosphate (R00190, EC 2.4.2.7). Catalysed by adenine phosphoribosyltransferase: apt (BR141012304_11173).
* Adenine => Hypoxanthine. Adenine + H2O <=> Hypoxanthine + Ammonia (R01244, EC 3.5.4.2). Catalysed by adenine deaminase: ade (BR141012304_20366).
* Hypoxanthine => IMP. IMP + Diphosphate <=> Hypoxanthine + 5-Phospho-alpha-D-ribose 1-diphosphate (R01132, EC 2.4.2.8). Catalysed by hypoxanthine phosphoribosyltransferase: hpt (BR141012304_10732).
* dGTP => Deoxyguanosine. dGTP + H2O <=> Deoxyguanosine + Triphosphate (R01856, EC 3.1.5.1). Catalysed by dGTPase: dgt (BR141012304_11784).
* dGMP => Deoxyguanosine. dGMP + H2O <=> Deoxyguanosine + Orthophosphate (R01968, EC 3.1.3.5, 3.1.3.89). Catalysed by 5'/3'-nucleotidase: surE; 5'-nucleotidase: BR141012304_11979.
* Guanine => GMP. GMP + Diphosphate <=> Guanine + 5-Phospho-alpha-D-ribose 1-diphosphate (R01229, EC 2.4.2.22, 2.4.2.8). Catalysed by hypoxanthine phosphoribosyltransferase: hpt; xanthine phosphoribosyltransferase: BR141012304_11651.
* dGMP <=> dGDP. ATP + dGMP <=> ADP + dGDP (R02090, EC 2.7.4.8). Catalysed by guanylate kinase: gmk.
* Uracil => UMP. UMP + Diphosphate <=> Uracil + 5-Phospho-alpha-D-ribose 1-diphosphate (R00966, EC 2.4.2.9). Catalysed by uracil phosphoribosyltransferase: upp (BR141012304_20849).
* UMP => Uridine. UMP + H2O <=> Uridine + Orthophosphate (R00963, EC 3.1.3.5). Catalysed by 5'/3'-nucleotidase: surE.
* CMP => Cytidine. CMP + H2O <=> Cytidine + Orthophosphate (R00511, EC 3.1.3.5). Catalysed by 5'/3'-nucleotidase: surE.
* CMP <=> CDP. ATP + CMP <=> ADP + CDP (R00512, EC 2.7.4.25). Catalysed by CMP/dCMP kinase: cmk (BR141012304_10534).
* dUMP => dUDP. ATP + dUMP <=> ADP + dUDP (R02098, EC 2.7.4.9). Catalysed by dTMP kinase: tmk.
* dUMP => Deoxyuridine. dUMP + H2O <=> Deoxyuridine + Orthophosphate (R02102, EC 3.1.3.5, 3.1.3.89). Catalysed by 5'/3'-nucleotidase: surE; 5'-nucleotidase: BR141012304_11979.
* dCMP => Deoxycytidine. dCMP + H2O <=> Deoxycytidine + Orthophosphate (R01664, EC 3.1.3.5, 3.1.3.89). Catalysed by 5'/3'-nucleotidase: surE; 5'-nucleotidase: BR141012304_11979.
* dCMP <=> dCDP. ATP + dCMP <=> ADP + dCDP (R01665, EC 2.7.4.25). Catalysed by CMP/dCMP kinase: cmk.
* dCTP => dUTP. dCTP + H2O <=> dUTP + Ammonia (R02325, EC 3.5.4.13). Catalysed by dCTP deaminase: BR141012304_10239.
* dTMP => Thymidine. dTMP + H2O <=> Thymidine + Orthophosphate (R01569, EC 3.1.3.5, 3.1.3.89). Catalysed by 5'/3'-nucleotidase: surE; 5'-nucleotidase: BR141012304_11979.
* dTTP => dTMP. dTTP + H2O <=> dTMP + Diphosphate (R11323, EC 3.6.1.9, 3.6.1.-). Catalysed by nucleoside triphosphate diphosphatase: mazG (BR141012304_11671); nucleoside triphosphate pyrophosphatase: maf-1 (BR141012304_10293), BR141012304_10668.
* Adenosine <=> Adenine. Adenosine + Orthophosphate <=> Adenine + alpha-D-Ribose 1-phosphate (R01561, EC 2.4.2.1). Catalysed by purine-nucleoside/S-methyl-5'-thioadenosine phosphorylase / adenosine deaminase: BR141012304_11183.
* Xanthine => Xanthosine 5'-phosphate. Xanthosine 5'-phosphate + Diphosphate <=> Xanthine + 5-Phospho-alpha-D-ribose 1-diphosphate (R02142, EC 2.4.2.22, 2.4.2.8). Catalysed by hypoxanthine phosphoribosyltransferase: hpt; xanthine phosphoribosyltransferase: BR141012304_11651.
* Xanthosine 5'-phosphate => Xanthosine. Xanthosine 5'-phosphate + H2O <=> Xanthosine + Orthophosphate (R02719, EC 3.1.3.5). Catalysed by 5'/3'-nucleotidase: surE.
* ATP => AMP. ATP + H2O <=> AMP + Diphosphate (R00087, EC 3.6.1.9). Catalysed by nucleoside triphosphate diphosphatase: mazG.
* GTP => GMP. GTP + H2O <=> GMP + Diphosphate (R00426, EC 3.6.1.9). Catalysed by nucleoside triphosphate diphosphatase: mazG.
* UTP => UMP. UTP + H2O <=> UMP + Diphosphate (R00662, EC 3.6.1.9, 3.6.1.-). Catalysed by nucleoside triphosphate diphosphatase: mazG; nucleoside triphosphate pyrophosphatase: maf-1, BR141012304_10668.
* CTP => CMP. CTP + H2O <=> CMP + Diphosphate (R00515, EC 3.6.1.9, 3.6.1.-). Catalysed by nucleoside triphosphate diphosphatase: mazG; nucleoside triphosphate pyrophosphatase: maf-1, BR141012304_10668.
* XTP => Xanthosine 5'-phosphate. XTP + H2O <=> Xanthosine 5'-phosphate + Diphosphate (R02720, EC 3.6.1.66). Catalysed by XTP/dITP diphosphohydrolase: BR141012304_10394.
* dIDP <=> dITP. ATP + dIDP <=> ADP + dITP (R03530, EC 2.7.4.6). Catalysed by nucleoside-diphosphate kinase: ndk.
* dITP => 2'-Deoxyinosine 5'-phosphate. dITP + H2O <=> 2'-Deoxyinosine 5'-phosphate + Diphosphate (R03531, EC 3.6.1.66). Catalysed by XTP/dITP diphosphohydrolase: BR141012304_10394.
* 2'-Deoxyinosine 5'-phosphate => Deoxyinosine. 2'-Deoxyinosine 5'-phosphate + H2O <=> Deoxyinosine + Orthophosphate (R12958, EC 3.1.3.5, 3.1.3.89). Catalysed by 5'/3'-nucleotidase: surE; 5'-nucleotidase: BR141012304_11979.
* IDP <=> ITP. ATP + IDP <=> ADP + ITP (R00722, EC 2.7.4.6). Catalysed by nucleoside-diphosphate kinase: ndk.
* dAMP <=> dADP. ATP + dAMP <=> ADP + dADP (R01547, EC 2.7.4.3). Catalysed by adenylate kinase: adk.
* dAMP => Deoxyadenosine. dAMP + H2O <=> Deoxyadenosine + Orthophosphate (R02088, EC 3.1.3.5, 3.1.3.89). Catalysed by 5'/3'-nucleotidase: surE; 5'-nucleotidase: BR141012304_11979.

[Modules complete in this genome]
* Adenine ribonucleotide biosynthesis, IMP => ADP,ATP (M00049)
* Guanine ribonucleotide biosynthesis, IMP => GDP,GTP (M00050)
* Pyrimidine ribonucleotide biosynthesis, UMP => UDP/UTP,CDP/CTP (M00052)
* Deoxyribonucleotide biosynthesis, ADP/GDP/CDP/UDP => dATP/dGTP/dCTP/dUTP (M00053)
* Pyrimidine deoxyribonucleotide biosynthesis, UDP => dTTP (M00938)
* Guanine ribonucleotide degradation, GMP => Urate (M00959)
* Adenine ribonucleotide degradation, AMP => Urate (M00958)
